Cardiolipin Biosynthesis CL(i-12:0/i-17:0/i-18:0/a-21:0) (SMP0052897, PW053805)

Organism: Homo sapiens
Category: Disease

Reactions and transport
1. NADH + Dihydroxyacetone phosphate + Hydrogen Ion => NAD + Glycerol 3-phosphate; catalysed by Glycerol-3-phosphate dehydrogenase [NAD(+)], cytoplasmic (GPD1)
2. Isododecanoyl-CoA + Glycerol 3-phosphate => Coenzyme A + LPA(i-12:0/0:0); catalysed by Glycerol-3-phosphate acyltransferase 1, mitochondrial (GPAM)
3. LPA(i-12:0/0:0) + Isoheptadecanoyl-CoA => Coenzyme A + PA(i-12:0/i-17:0); catalysed by 1-acyl-sn-glycerol-3-phosphate acyltransferase epsilon (AGPAT5)
4. Cytidine triphosphate + PA(i-12:0/i-17:0) => CDP-DG(i-12:0/i-17:0) + Pyrophosphate; catalysed by Phosphatidate cytidylyltransferase 2 (CDS2); EC 2.7.7.41
5. CDP-DG(i-12:0/i-17:0) + Glycerol 3-phosphate => Cytidine monophosphate + PGP(i-12:0/i-17:0); catalysed by CDP-diacylglycerol--glycerol-3-phosphate 3-phosphatidyltransferase, mitochondrial (PGS1); EC 2.7.8.5
6. PGP(i-12:0/i-17:0) + Water => PG(i-12:0/i-17:0) + Phosphate; catalysed by Phosphatidylglycerophosphatase and protein-tyrosine phosphatase 1 (PTPMT1)
7. CDP-DG(i-18:0/a-21:0) + PG(i-12:0/i-17:0) => Cytidine monophosphate + CL(i-12:0/i-17:0/i-18:0/a-21:0); catalysed by Cardiolipin synthase (CRLS1)

Linked pathways
Glycolysis via Dihydroxyacetone phosphate

Proteins
Phosphatidate cytidylyltransferase 2 (CDS2, O95674); Cardiolipin synthase (CRLS1, Q9UJA2); CDP-diacylglycerol--glycerol-3-phosphate 3-phosphatidyltransferase, mitochondrial (PGS1, Q32NB8); Glycerol-3-phosphate acyltransferase 1, mitochondrial (GPAM, Q9HCL2); Glycerol-3-phosphate dehydrogenase [NAD(+)], cytoplasmic (GPD1, P21695); Phosphatidylglycerophosphatase and protein-tyrosine phosphatase 1 (PTPMT1, Q8WUK0); 1-acyl-sn-glycerol-3-phosphate acyltransferase epsilon (AGPAT5, Q9NUQ2)

Metabolites
CDP-DG(i-12:0/i-17:0); CDP-DG(i-18:0/a-21:0); CL(i-12:0/i-17:0/i-18:0/a-21:0); Coenzyme A; Cytidine monophosphate; Cytidine triphosphate; Dihydroxyacetone phosphate; Glycerol 3-phosphate; Hydrogen Ion; Isododecanoyl-CoA; Isoheptadecanoyl-CoA; LPA(i-12:0/0:0); NAD; NADH; PA(i-12:0/i-17:0); PG(i-12:0/i-17:0); PGP(i-12:0/i-17:0); Phosphate; Pyrophosphate; Water

Description
Cardiolipin (CL) is an important component of the inner mitochondrial membrane where it constitutes about 20% of the total lipid composition. It is essential for the optimal function of numerous enzymes that are involved in mitochondrial energy metabolism. (Wikipedia) Cardiolipin biosynthesis occurs mainly in the mitochondria, but there also exists an alternative synthesis route for CDP-diacylglycerol that takes place in the endoplasmic reticulum. This second route may supplement this pathway. All membrane-localized enzymes are coloured dark green in the image. First, dihydroxyacetone phosphate (or glycerone phosphate) from glycolysis is used by the cytosolic enzyme glycerol-3-phosphate dehydrogenase [NAD(+)] to synthesize sn-glycerol 3-phosphate. Second, the mitochondrial outer membrane enzyme glycerol-3-phosphate acyltransferase esterifies an acyl-group to the sn-1 position of sn-glycerol 3-phosphate to form 1-acyl-sn-glycerol 3-phosphate (lysophosphatidic acid or LPA). Third, the enzyme 1-acyl-sn-glycerol-3-phosphate acyltransferase converts LPA into phosphatidic acid (PA or 1,2-diacyl-sn-glycerol 3-phosphate) by esterifying an acyl-group to the sn-2 position of the glycerol backbone. PA is then transferred to the inner mitochondrial membrane to continue cardiolipin synthesis. Fourth, magnesium-dependent phosphatidate cytidylyltransferase catalyzes the conversion of PA into CDP-diacylglycerol. Fifth, CDP-diacylglycerol--glycerol-3-phosphate 3-phosphatidyltransferase synthesizes phosphatidylglycerophosphate (PGP). Sixth, phosphatidylglycerophosphatase and protein-tyrosine phosphatase dephosphorylates PGP to form phosphatidylglycerol (PG). Last, cardiolipin synthase catalyzes the synthesis of cardiolipin by transferring a phosphatidyl group from a second CDP-diacylglycerol to PG. It requires a divalent metal cation cofactor. Newly synthesized cardiolipins undergo remodeling, a process carried out by the enzyme tafazzin. A mutated tafazzin gene disrupts this post-synthetic remodeling and causes Barth syndrome (BTHS), an X-linked human disease (PMID: 16973164). BTHS patients seem to lack acyl specificity and consequently, many potential cardiolipin species can exist (PMID: 16226238).

References
PMID 16678169, PMID 21173190, PMID 22409430, PMID 18238778, PMID 16460752, PMID 24549054, PMID 7772607, PMID 14702039, PMID 17974005